Alanine and aspartate metabolism in Escherichia coli P0298942 4
Subsystem of AGORA2 Escherichia coli P0298942 4, a genome-scale metabolic model of Escherichia coli P0298942 4, version 2.01. It holds 10 reactions and 14 genes.

- L-alanine <-> D-alanine in the cytosol. Alanine Racemase (EC 5.1.1.1), encoded by 1125640.3.1608.peg or 1125640.3.4746.peg.
- 2 D-alanine + ATP -> ADP + D-Alanyl-D-alanine + H+ + phosphate in the cytosol. D-alanine--D-alanine ligase (EC 6.3.2.4), no gene assigned.
- D-alanine + FAD + H2O -> FADH2 + Ammonium + Pyruvate in the cytosol. D-Amino acid dehydrogenase (EC 1.4.99.1), encoded by ECP02989424_RS08340.
- N(omega)-(L-Arginino)succinate <-> L-arginine + Fumarate in the cytosol. Argininosuccinate Lyase (EC 4.3.2.1), encoded by 1125640.3.1567_25.peg or 1125640.3.4613_26.peg.
- L-aspartate + ATP + L-citrulline -> AMP + N(omega)-(L-Arginino)succinate + H+ + Diphosphate in the cytosol. Argininosuccinate Synthase (EC 6.3.4.5), encoded by 1125640.3.3875_23.peg.
- L-aspartate + ATP + L-glutamine + H2O -> AMP + L-asparagine + L-glutamate + H+ + Diphosphate in the cytosol. Asparagine Synthase (Glutamine-Hydrolysing) (EC 6.3.5.4), encoded by 1125640.3.1054_11.peg or 1125640.3.1055_11.peg.
- L-asparagine + H2O -> L-aspartate + Ammonium in the cytosol. L-Asparagine Amidohydrolase / Cyanoamino Acid Metabolism / Nitrogen Metabolism Ec:3.5.1.1 Ec:3.5.1.38, encoded by 1125640.3.2246_16.peg or 1125640.3.3510_15.peg.
- L-aspartate + ATP + Ammonium -> AMP + L-asparagine + H+ + Diphosphate in the cytosol. asparagine synthetase (EC 6.3.1.1), encoded by 1125640.3.4398.peg.
- L-aspartate -> Fumarate + Ammonium in the cytosol. L-aspartase (EC 4.3.1.1), encoded by ECP02989424_RS24865.
- 2-Oxoglutarate + L-aspartate <-> L-glutamate + Oxaloacetate in the cytosol. Aspartate Transaminase (EC 2.6.1.1), encoded by 1125640.3.1356.peg or 1125640.3.5097.peg.